Cardiolipin Biosynthesis CL(a-13:0/i-12:0/a-15:0/a-15:0)[rac] (SMP0375197)

Organism: Homo sapiens
Category: Metabolite Pathway / Metabolic

Summary:
Cardiolipin (CL) is an important component of the inner mitochondrial membrane where it constitutes about 20% of the total lipid composition. It is essential for the optimal function of numerous enzymes that are involved in mitochondrial energy metabolism (Wikipedia). Cardiolipin biosynthesis occurs mainly in the mitochondria, but there also exists an alternative synthesis route for CDP-diacylglycerol that takes place in the endoplasmic reticulum. This second route may supplement this pathway. All membrane-localized enzymes are coloured dark green in the image. First, dihydroxyacetone phosphate (or glycerone phosphate) from glycolysis is used by the cytosolic enzyme glycerol-3-phosphate dehydrogenase [NAD(+)] to synthesize sn-glycerol 3-phosphate. Second, the mitochondrial outer membrane enzyme glycerol-3-phosphate acyltransferase esterifies an acyl-group to the sn-1 position of sn-glycerol 3-phosphate to form 1-acyl-sn-glycerol 3-phosphate (lysophosphatidic acid or LPA). Third, the enzyme 1-acyl-sn-glycerol-3-phosphate acyltransferase converts LPA into phosphatidic acid (PA or 1,2-diacyl-sn-glycerol 3-phosphate) by esterifying an acyl-group to the sn-2 position of the glycerol backbone. PA is then transferred to the inner mitochondrial membrane to continue cardiolipin synthesis. Fourth, magnesium-dependent phosphatidate cytidylyltransferase catalyzes the conversion of PA into CDP-diacylglycerol. Fifth, CDP-diacylglycerol--glycerol-3-phosphate 3-phosphatidyltransferase synthesizes phosphatidylglycerophosphate (PGP). Sixth, phosphatidylglycerophosphatase and protein-tyrosine phosphatase dephosphorylates PGP to form phosphatidylglycerol (PG). Last, cardiolipin synthase catalyzes the synthesis of cardiolipin by transferring a phosphatidyl group from a second CDP-diacylglycerol to PG. It requires a divalent metal cation cofactor.

Proteins:
Glycerol-3-phosphate dehydrogenase [NAD(+)], cytoplasmic (GPD1, P21695); 1-Acyl-sn-glycerol-3-phosphate acyltransferase epsilon (AGPAT5, Q9NUQ2); Phosphatidate cytidylyltransferase 2 (CDS2, O95674); CDP-diacylglycerol--glycerol-3-phosphate 3-phosphatidyltransferase, mitochondrial (PGS1, Q32NB8); Phosphatidylglycerophosphatase and protein-tyrosine phosphatase 1 (PTPMT1, Q8WUK0); Cardiolipin synthase (CRLS1, Q9UJA2); Glycerol-3-phosphate acyltransferase

Genes in the diagram:
GPAM

Metabolites:
Anteisotridecanoyl-CoA; CDP-DG(a-13:0/i-12:0); CDP-DG(a-15:0/a-15:0); Coenzyme A; Cytidine monophosphate; Cytidine triphosphate; Dihydroxyacetone phosphate; Glycerol 3-phosphate; Hydrogen Ion; Isododecanoyl-CoA; LysoPA(a-13:0/0:0); NAD; NADH; PA(a-13:0/i-12:0); PG(16:0/16:0); PGP(a-13:0/i-12:0); Phosphate; Pyrophosphate; Water

Reactions among these elements:
1. Dihydroxyacetone phosphate + NADH => Glycerol 3-phosphate + NAD; catalysed by Glycerol-3-phosphate dehydrogenase [NAD(+)], cytoplasmic (GPD1)
2. Anteisotridecanoyl-CoA + Glycerol 3-phosphate => Coenzyme A + LysoPA(a-13:0/0:0); catalysed by Glycerol-3-phosphate acyltransferase (GPAM)
3. LysoPA(a-13:0/0:0) + Isododecanoyl-CoA => PA(a-13:0/i-12:0) + Coenzyme A; catalysed by 1-Acyl-sn-glycerol-3-phosphate acyltransferase epsilon (AGPAT5)
4. Cytidine triphosphate + PA(a-13:0/i-12:0) => Pyrophosphate + CDP-DG(a-13:0/i-12:0); catalysed by Phosphatidate cytidylyltransferase 2 (CDS2)
5. CDP-DG(a-13:0/i-12:0) + Glycerol 3-phosphate => PGP(a-13:0/i-12:0) + Cytidine monophosphate; catalysed by CDP-diacylglycerol--glycerol-3-phosphate 3-phosphatidyltransferase, mitochondrial (PGS1)

References:
PMID 16678169, PMID 21173190, PMID 22409430, PMID 18238778, PMID 16460752, PMID 24549054, PMID 7772607, PMID 14702039, PMID 17974005